Metabolic pathways - Francisella frigiditurris (part 1 of 5)
KEGG pathway frc01100
Organism: Francisella frigiditurris (Prokaryotes > Bacteria > other Gammaproteobacteria > Francisella)
Derived from the reference map by orthology, which does not show that the pathway is active here.
Class: Pathway map

## Fatty acid biosynthesis, elongation (module M00083, complete in this genome)
(1) Acetyl-[acyl-carrier protein] + Malonyl-[acyl-carrier protein] <=> Acetoacetyl-[acp]. Acetyl-[acyl-carrier protein] + Malonyl-[acyl-carrier protein] <=> Acetoacetyl-[acp] + CO2 + Acyl-carrier protein (R04355, EC 2.3.1.179, 2.3.1.41). Catalysed by 3-oxoacyl-[acyl-carrier-protein] synthase I: KX01_1362; 3-oxoacyl-[acyl-carrier-protein] synthase II: KX01_1359, fabF (KX01_958).
(2) Acetoacetyl-[acp] <=> (3R)-3-Hydroxybutanoyl-[acyl-carrier protein]. (3R)-3-Hydroxybutanoyl-[acyl-carrier protein] + NADP+ <=> Acetoacetyl-[acp] + NADPH + H+ (R04533, EC 1.1.1.100). Catalysed by 3-oxoacyl-[acyl-carrier protein] reductase: KX01_1360, fabG (KX01_960).
(3) (3R)-3-Hydroxybutanoyl-[acyl-carrier protein] <=> But-2-enoyl-[acyl-carrier protein]. (3R)-3-Hydroxybutanoyl-[acyl-carrier protein] <=> But-2-enoyl-[acyl-carrier protein] + H2O (R04428, EC 4.2.1.59). Catalysed by 3-hydroxyacyl-[acyl-carrier-protein] dehydratase: KX01_1348, fabZ (KX01_787).
(4) But-2-enoyl-[acyl-carrier protein] <=> Butyryl-[acp]. Butyryl-[acp] + NAD+ <=> But-2-enoyl-[acyl-carrier protein] + NADH + H+ (R04429, EC 1.3.1.9). Catalysed by enoyl-[acyl-carrier protein] reductase I: fabI (KX01_1108). Alternatively: Butyryl-[acp] + NADP+ <=> But-2-enoyl-[acyl-carrier protein] + NADPH + H+ (R04430, EC 1.3.1.10). Catalysed by enoyl-[acyl-carrier protein] reductase I: fabI.
(5) Butyryl-[acp] + Malonyl-[acyl-carrier protein] <=> 3-Oxohexanoyl-[acp]. Butyryl-[acp] + Malonyl-[acyl-carrier protein] <=> 3-Oxohexanoyl-[acp] + CO2 + Acyl-carrier protein (R04952, EC 2.3.1.179, 2.3.1.41). Catalysed by 3-oxoacyl-[acyl-carrier-protein] synthase I: KX01_1362; 3-oxoacyl-[acyl-carrier-protein] synthase II: KX01_1359, fabF.
(6) 3-Oxohexanoyl-[acp] <=> (3R)-3-Hydroxyhexanoyl-[acyl-carrier protein]. (3R)-3-Hydroxyhexanoyl-[acyl-carrier protein] + NADP+ <=> 3-Oxohexanoyl-[acp] + NADPH + H+ (R04953, EC 1.1.1.100). Catalysed by 3-oxoacyl-[acyl-carrier protein] reductase: KX01_1360, fabG.
(7) (3R)-3-Hydroxyhexanoyl-[acyl-carrier protein] <=> trans-Hex-2-enoyl-[acp]. (3R)-3-Hydroxyhexanoyl-[acyl-carrier protein] <=> trans-Hex-2-enoyl-[acp] + H2O (R04954, EC 4.2.1.59). Catalysed by 3-hydroxyacyl-[acyl-carrier-protein] dehydratase: KX01_1348, fabZ.
(8) trans-Hex-2-enoyl-[acp] <=> Hexanoyl-[acp]. Hexanoyl-[acp] + NAD+ <=> trans-Hex-2-enoyl-[acp] + NADH + H+ (R04955, EC 1.3.1.9). Catalysed by enoyl-[acyl-carrier protein] reductase I: fabI. Alternatively: Hexanoyl-[acp] + NADP+ <=> trans-Hex-2-enoyl-[acp] + NADPH + H+ (R04956, EC 1.3.1.10). Catalysed by enoyl-[acyl-carrier protein] reductase I: fabI.
(9) Hexanoyl-[acp] + Malonyl-[acyl-carrier protein] <=> 3-Oxooctanoyl-[acp]. Hexanoyl-[acp] + Malonyl-[acyl-carrier protein] <=> 3-Oxooctanoyl-[acp] + CO2 + Acyl-carrier protein (R04957, EC 2.3.1.179, 2.3.1.41). Catalysed by 3-oxoacyl-[acyl-carrier-protein] synthase I: KX01_1362; 3-oxoacyl-[acyl-carrier-protein] synthase II: KX01_1359, fabF.
(10) 3-Oxooctanoyl-[acp] <=> (3R)-3-Hydroxyoctanoyl-[acyl-carrier protein]. (3R)-3-Hydroxyoctanoyl-[acyl-carrier protein] + NADP+ <=> 3-Oxooctanoyl-[acp] + NADPH + H+ (R04536, EC 1.1.1.100). Catalysed by 3-oxoacyl-[acyl-carrier protein] reductase: KX01_1360, fabG.
(11) (3R)-3-Hydroxyoctanoyl-[acyl-carrier protein] <=> trans-Oct-2-enoyl-[acp]. (3R)-3-Hydroxyoctanoyl-[acyl-carrier protein] <=> trans-Oct-2-enoyl-[acp] + H2O (R04537, EC 4.2.1.59). Catalysed by 3-hydroxyacyl-[acyl-carrier-protein] dehydratase: KX01_1348, fabZ.
(12) trans-Oct-2-enoyl-[acp] <=> Octanoyl-[acp]. Octanoyl-[acp] + NAD+ <=> trans-Oct-2-enoyl-[acp] + NADH + H+ (R04958, EC 1.3.1.9). Catalysed by enoyl-[acyl-carrier protein] reductase I: fabI. Alternatively: Octanoyl-[acp] + NADP+ <=> trans-Oct-2-enoyl-[acp] + NADPH + H+ (R04959, EC 1.3.1.10). Catalysed by enoyl-[acyl-carrier protein] reductase I: fabI.
(13) Octanoyl-[acp] + Malonyl-[acyl-carrier protein] <=> 3-Oxodecanoyl-[acp]. Octanoyl-[acp] + Malonyl-[acyl-carrier protein] <=> 3-Oxodecanoyl-[acp] + CO2 + Acyl-carrier protein (R04960, EC 2.3.1.179, 2.3.1.41). Catalysed by 3-oxoacyl-[acyl-carrier-protein] synthase I: KX01_1362; 3-oxoacyl-[acyl-carrier-protein] synthase II: KX01_1359, fabF.
(14) 3-Oxodecanoyl-[acp] <=> (3R)-3-Hydroxydecanoyl-[acyl-carrier protein]. (3R)-3-Hydroxydecanoyl-[acyl-carrier protein] + NADP+ <=> 3-Oxodecanoyl-[acp] + NADPH (R04534, EC 1.1.1.100). Catalysed by 3-oxoacyl-[acyl-carrier protein] reductase: KX01_1360, fabG.
(15) (3R)-3-Hydroxydecanoyl-[acyl-carrier protein] <=> trans-Dec-2-enoyl-[acp]. (3R)-3-Hydroxydecanoyl-[acyl-carrier protein] <=> trans-Dec-2-enoyl-[acp] + H2O (R04535, EC 4.2.1.59). Catalysed by 3-hydroxyacyl-[acyl-carrier-protein] dehydratase: KX01_1348, fabZ.
(16) trans-Dec-2-enoyl-[acp] <=> Decanoyl-[acp]. Decanoyl-[acp] + NAD+ <=> trans-Dec-2-enoyl-[acp] + NADH + H+ (R04961, EC 1.3.1.9). Catalysed by enoyl-[acyl-carrier protein] reductase I: fabI. Alternatively: Decanoyl-[acp] + NADP+ <=> trans-Dec-2-enoyl-[acp] + NADPH + H+ (R04962, EC 1.3.1.10). Catalysed by enoyl-[acyl-carrier protein] reductase I: fabI.
(17) Decanoyl-[acp] + Malonyl-[acyl-carrier protein] <=> 3-Oxododecanoyl-[acp]. Decanoyl-[acp] + Malonyl-[acyl-carrier protein] <=> 3-Oxododecanoyl-[acp] + CO2 + Acyl-carrier protein (R04963, EC 2.3.1.179, 2.3.1.41). Catalysed by 3-oxoacyl-[acyl-carrier-protein] synthase I: KX01_1362; 3-oxoacyl-[acyl-carrier-protein] synthase II: KX01_1359, fabF.
(18) 3-Oxododecanoyl-[acp] <=> (3R)-3-Hydroxydodecanoyl-[acyl-carrier protein]. (3R)-3-Hydroxydodecanoyl-[acyl-carrier protein] + NADP+ <=> 3-Oxododecanoyl-[acp] + NADPH + H+ (R04964, EC 1.1.1.100). Catalysed by 3-oxoacyl-[acyl-carrier protein] reductase: KX01_1360, fabG.
(19) (3R)-3-Hydroxydodecanoyl-[acyl-carrier protein] <=> trans-Dodec-2-enoyl-[acp]. (3R)-3-Hydroxydodecanoyl-[acyl-carrier protein] <=> trans-Dodec-2-enoyl-[acp] + H2O (R04965, EC 4.2.1.59). Catalysed by 3-hydroxyacyl-[acyl-carrier-protein] dehydratase: KX01_1348, fabZ.
(20) trans-Dodec-2-enoyl-[acp] <=> Dodecanoyl-[acyl-carrier protein]. Dodecanoyl-[acyl-carrier protein] + NAD+ <=> trans-Dodec-2-enoyl-[acp] + NADH + H+ (R04724, EC 1.3.1.9). Catalysed by enoyl-[acyl-carrier protein] reductase I: fabI. Alternatively: Dodecanoyl-[acyl-carrier protein] + NADP+ <=> trans-Dodec-2-enoyl-[acp] + NADPH + H+ (R04725, EC 1.3.1.10). Catalysed by enoyl-[acyl-carrier protein] reductase I: fabI.
(21) Dodecanoyl-[acyl-carrier protein] + Malonyl-[acyl-carrier protein] <=> 3-Oxotetradecanoyl-[acp]. Dodecanoyl-[acyl-carrier protein] + Malonyl-[acyl-carrier protein] <=> 3-Oxotetradecanoyl-[acp] + CO2 + Acyl-carrier protein (R04726, EC 2.3.1.179, 2.3.1.41). Catalysed by 3-oxoacyl-[acyl-carrier-protein] synthase I: KX01_1362; 3-oxoacyl-[acyl-carrier-protein] synthase II: KX01_1359, fabF.
(22) 3-Oxotetradecanoyl-[acp] <=> (3R)-3-Hydroxytetradecanoyl-[acyl-carrier protein]. (3R)-3-Hydroxytetradecanoyl-[acyl-carrier protein] + NADP+ <=> 3-Oxotetradecanoyl-[acp] + NADPH + H+ (R04566, EC 1.1.1.100). Catalysed by 3-oxoacyl-[acyl-carrier protein] reductase: KX01_1360, fabG.
(23) (3R)-3-Hydroxytetradecanoyl-[acyl-carrier protein] <=> trans-Tetradec-2-enoyl-[acp]. (3R)-3-Hydroxytetradecanoyl-[acyl-carrier protein] <=> trans-Tetradec-2-enoyl-[acp] + H2O (R04568, EC 4.2.1.59). Catalysed by 3-hydroxyacyl-[acyl-carrier-protein] dehydratase: KX01_1348, fabZ.
(24) trans-Tetradec-2-enoyl-[acp] <=> Tetradecanoyl-[acp]. Tetradecanoyl-[acp] + NAD+ <=> trans-Tetradec-2-enoyl-[acp] + NADH + H+ (R04966, EC 1.3.1.9). Catalysed by enoyl-[acyl-carrier protein] reductase I: fabI. Alternatively: Tetradecanoyl-[acp] + NADP+ <=> trans-Tetradec-2-enoyl-[acp] + NADPH + H+ (R04967, EC 1.3.1.10). Catalysed by enoyl-[acyl-carrier protein] reductase I: fabI.
(25) Tetradecanoyl-[acp] + Malonyl-[acyl-carrier protein] <=> 3-Oxohexadecanoyl-[acp]. Tetradecanoyl-[acp] + Malonyl-[acyl-carrier protein] <=> 3-Oxohexadecanoyl-[acp] + CO2 + Acyl-carrier protein (R04968, EC 2.3.1.179, 2.3.1.41). Catalysed by 3-oxoacyl-[acyl-carrier-protein] synthase I: KX01_1362; 3-oxoacyl-[acyl-carrier-protein] synthase II: KX01_1359, fabF.
(26) 3-Oxohexadecanoyl-[acp] <=> (3R)-3-Hydroxypalmitoyl-[acyl-carrier protein]. (3R)-3-Hydroxypalmitoyl-[acyl-carrier protein] + NADP+ <=> 3-Oxohexadecanoyl-[acp] + NADPH + H+ (R04543, EC 1.1.1.100). Catalysed by 3-oxoacyl-[acyl-carrier protein] reductase: KX01_1360, fabG.
(27) (3R)-3-Hydroxypalmitoyl-[acyl-carrier protein] <=> trans-Hexadec-2-enoyl-[acp]. (3R)-3-Hydroxypalmitoyl-[acyl-carrier protein] <=> trans-Hexadec-2-enoyl-[acp] + H2O (R04544, EC 4.2.1.59). Catalysed by 3-hydroxyacyl-[acyl-carrier-protein] dehydratase: KX01_1348, fabZ.
(28) trans-Hexadec-2-enoyl-[acp] <=> Hexadecanoyl-[acp]. Hexadecanoyl-[acp] + NAD+ <=> trans-Hexadec-2-enoyl-[acp] + NADH + H+ (R04969, EC 1.3.1.9). Catalysed by enoyl-[acyl-carrier protein] reductase I: fabI. Alternatively: Hexadecanoyl-[acp] + NADP+ <=> trans-Hexadec-2-enoyl-[acp] + NADPH + H+ (R04970, EC 1.3.1.10). Catalysed by enoyl-[acyl-carrier protein] reductase I: fabI.

## De novo purine biosynthesis, PRPP + glutamine => IMP (module M00048, complete in this genome)
(1) 5-Phospho-alpha-D-ribose 1-diphosphate + L-Glutamine <=> 5-Phosphoribosylamine. 5-Phosphoribosylamine + Diphosphate + L-Glutamate <=> L-Glutamine + 5-Phospho-alpha-D-ribose 1-diphosphate + H2O (R01072, EC 2.4.2.14). Catalysed by amidophosphoribosyltransferase: purF (KX01_204).
(2) 5-Phosphoribosylamine <=> 5'-Phosphoribosylglycinamide. ATP + 5-Phosphoribosylamine + Glycine <=> ADP + Orthophosphate + 5'-Phosphoribosylglycinamide (R04144, EC 6.3.4.13). Catalysed by fusion protein PurCD: purD (KX01_33).
(3) 5'-Phosphoribosylglycinamide <=> 5'-Phosphoribosyl-N-formylglycinamide. 10-Formyltetrahydrofolate + 5'-Phosphoribosylglycinamide <=> Tetrahydrofolate + 5'-Phosphoribosyl-N-formylglycinamide (R04325, EC 2.1.2.2). Catalysed by phosphoribosylglycinamide formyltransferase 1: purN (KX01_34). Alternatively: Formate + ATP + 5'-Phosphoribosylglycinamide <=> ADP + Orthophosphate + 5'-Phosphoribosyl-N-formylglycinamide (R06974, EC 6.3.1.21). Catalysed by phosphoribosylglycinamide formyltransferase 2: purT (KX01_1658).
(4) 5'-Phosphoribosyl-N-formylglycinamide <=> 2-(Formamido)-N1-(5'-phosphoribosyl)acetamidine. ATP + 5'-Phosphoribosyl-N-formylglycinamide + L-Glutamine + H2O <=> ADP + Orthophosphate + 2-(Formamido)-N1-(5'-phosphoribosyl)acetamidine + L-Glutamate (R04463, EC 6.3.5.3). Catalysed by phosphoribosylformylglycinamidine synthase: purL (KX01_203).
(5) 2-(Formamido)-N1-(5'-phosphoribosyl)acetamidine <=> Aminoimidazole ribotide. ATP + 2-(Formamido)-N1-(5'-phosphoribosyl)acetamidine <=> ADP + Orthophosphate + Aminoimidazole ribotide (R04208, EC 6.3.3.1). Catalysed by phosphoribosylformylglycinamidine cyclo-ligase: purM (KX01_32).
(6) Aminoimidazole ribotide <=> 5-Carboxyamino-1-(5-phospho-D-ribosyl)imidazole. ATP + Aminoimidazole ribotide + HCO3- <=> ADP + Orthophosphate + 5-Carboxyamino-1-(5-phospho-D-ribosyl)imidazole (R07404, EC 6.3.4.18). Catalysed by 5-(carboxyamino)imidazole ribonucleotide synthase: purK (KX01_36).
(7) 5-Carboxyamino-1-(5-phospho-D-ribosyl)imidazole <=> 1-(5-Phospho-D-ribosyl)-5-amino-4-imidazolecarboxylate (R07405, EC 5.4.99.18). Catalysed by 5-(carboxyamino)imidazole ribonucleotide mutase: purE (KX01_35).
(8) 1-(5-Phospho-D-ribosyl)-5-amino-4-imidazolecarboxylate <=> 1-(5'-Phosphoribosyl)-5-amino-4-(N-succinocarboxamide)-imidazole. ATP + 1-(5-Phospho-D-ribosyl)-5-amino-4-imidazolecarboxylate + L-Aspartate <=> ADP + Orthophosphate + 1-(5'-Phosphoribosyl)-5-amino-4-(N-succinocarboxamide)-imidazole (R04591, EC 6.3.2.6). Catalysed by fusion protein PurCD: purD.
(9) 1-(5'-Phosphoribosyl)-5-amino-4-(N-succinocarboxamide)-imidazole <=> 1-(5'-Phosphoribosyl)-5-amino-4-imidazolecarboxamide. 1-(5'-Phosphoribosyl)-5-amino-4-(N-succinocarboxamide)-imidazole <=> Fumarate + 1-(5'-Phosphoribosyl)-5-amino-4-imidazolecarboxamide (R04559, EC 4.3.2.2). Catalysed by adenylosuccinate lyase: purB (KX01_198).
(10) 1-(5'-Phosphoribosyl)-5-amino-4-imidazolecarboxamide <=> 1-(5'-Phosphoribosyl)-5-formamido-4-imidazolecarboxamide. 10-Formyltetrahydrofolate + 1-(5'-Phosphoribosyl)-5-amino-4-imidazolecarboxamide <=> Tetrahydrofolate + 1-(5'-Phosphoribosyl)-5-formamido-4-imidazolecarboxamide (R04560, EC 2.1.2.3). Catalysed by phosphoribosylaminoimidazolecarboxamide formyltransferase / IMP cyclohydrolase: purH (KX01_302).
(11) 1-(5'-Phosphoribosyl)-5-formamido-4-imidazolecarboxamide <=> IMP. IMP + H2O <=> 1-(5'-Phosphoribosyl)-5-formamido-4-imidazolecarboxamide (R01127, EC 3.5.4.10). Catalysed by phosphoribosylaminoimidazolecarboxamide formyltransferase / IMP cyclohydrolase: purH.

## Citrate cycle (TCA cycle, Krebs cycle) (module M00009, complete in this genome)
(1) Acetyl-CoA + Oxaloacetate <=> Citrate. Citrate + CoA <=> Acetyl-CoA + H2O + Oxaloacetate (R00351, EC 2.3.3.1). Catalysed by citrate synthase: gltA (KX01_369).
(2) Citrate <=> Isocitrate. Citrate <=> cis-Aconitate + H2O (R01325, EC 4.2.1.3). Catalysed by aconitate hydratase: acnA (KX01_614). Then: Isocitrate <=> cis-Aconitate + H2O (R01900, EC 4.2.1.3). Catalysed by aconitate hydratase: acnA. Alternatively: Citrate <=> Isocitrate (R01324, EC 4.2.1.3). Catalysed by aconitate hydratase: acnA.
(3) Isocitrate <=> 2-Oxoglutarate. Isocitrate + NADP+ <=> Oxalosuccinate + NADPH + H+ (R01899, EC 1.1.1.42). Catalysed by isocitrate dehydrogenase: KX01_1768. Then: Oxalosuccinate <=> 2-Oxoglutarate + CO2 (R00268, EC 1.1.1.42). Catalysed by isocitrate dehydrogenase: KX01_1768. Alternatively: Isocitrate + NADP+ <=> 2-Oxoglutarate + CO2 + NADPH + H+ (R00267, EC 1.1.1.42). Catalysed by isocitrate dehydrogenase: KX01_1768.
(4) 2-Oxoglutarate + Enzyme N6-(lipoyl)lysine => [Dihydrolipoyllysine-residue succinyltransferase] S-succinyldihydrolipoyllysine. 2-Oxoglutarate + Thiamin diphosphate <=> 3-Carboxy-1-hydroxypropyl-ThPP + CO2 (R00621, EC 1.2.4.2). Catalysed by 2-oxoglutarate dehydrogenase E1 component: sucA (KX01_364). Then: 3-Carboxy-1-hydroxypropyl-ThPP + Enzyme N6-(lipoyl)lysine <=> [Dihydrolipoyllysine-residue succinyltransferase] S-succinyldihydrolipoyllysine + Thiamin diphosphate (R03316, EC 1.2.4.2). Catalysed by 2-oxoglutarate dehydrogenase E1 component: sucA. Alternatively: 2-Oxoglutarate + Enzyme N6-(lipoyl)lysine <=> [Dihydrolipoyllysine-residue succinyltransferase] S-succinyldihydrolipoyllysine + CO2 (R01700, EC 1.2.4.2). Catalysed by 2-oxoglutarate dehydrogenase E1 component: sucA.
(5) [Dihydrolipoyllysine-residue succinyltransferase] S-succinyldihydrolipoyllysine => Succinyl-CoA + Enzyme N6-(dihydrolipoyl)lysine. Succinyl-CoA + Enzyme N6-(dihydrolipoyl)lysine <=> CoA + [Dihydrolipoyllysine-residue succinyltransferase] S-succinyldihydrolipoyllysine (R02570, EC 2.3.1.61). Catalysed by 2-oxoglutarate dehydrogenase E2 component (dihydrolipoamide succinyltransferase): sucB (KX01_363).
(6) Enzyme N6-(dihydrolipoyl)lysine <=> Enzyme N6-(lipoyl)lysine. Enzyme N6-(dihydrolipoyl)lysine + NAD+ <=> Enzyme N6-(lipoyl)lysine + NADH + H+ (R07618, EC 1.8.1.4). Catalysed by dihydrolipoyl dehydrogenase: lpdA (KX01_779).
(7) Succinyl-CoA <=> Succinate. ATP + Succinate + CoA <=> ADP + Orthophosphate + Succinyl-CoA (R00405, EC 6.2.1.5). Catalysed by succinyl-CoA synthetase alpha subunit: sucD (KX01_1148); succinyl-CoA synthetase beta subunit: sucC (KX01_1149).
(8) Succinate <=> Fumarate. Quinone + Succinate <=> Hydroquinone + Fumarate (R02164, EC 1.3.5.1). Catalysed by succinate dehydrogenase flavoprotein subunit: sdhA (KX01_366); succinate dehydrogenase iron-sulfur subunit: KX01_365; succinate dehydrogenase cytochrome b subunit: sdhC (KX01_368); succinate dehydrogenase membrane anchor subunit: sdhD (KX01_367).
(9) Fumarate <=> (S)-Malate. (S)-Malate <=> Fumarate + H2O (R01082, EC 4.2.1.2). Catalysed by fumarate hydratase, class I: KX01_108; fumarate hydratase, class II: fumC (KX01_472).
(10) (S)-Malate <=> Oxaloacetate. (S)-Malate + NAD+ <=> Oxaloacetate + NADH + H+ (R00342, EC 1.1.1.37). Catalysed by malate dehydrogenase: mdh (KX01_1527).

## Valine/isoleucine biosynthesis, pyruvate => valine / 2-oxobutanoate => isoleucine (module M00019, complete in this genome)
(1) Pyruvate <=> (S)-2-Acetolactate. (S)-2-Acetolactate + CO2 <=> 2 Pyruvate (R00226, EC 2.2.1.6). Catalysed by acetolactate synthase I/II/III large subunit: ilvB (KX01_562); acetolactate synthase I/III small subunit: KX01_563.
(2) (S)-2-Acetolactate <=> 3-Hydroxy-3-methyl-2-oxobutanoic acid (R05071, EC 1.1.1.86). Catalysed by ketol-acid reductoisomerase: ilvC (KX01_442).
(3) 3-Hydroxy-3-methyl-2-oxobutanoic acid => (R)-2,3-Dihydroxy-3-methylbutanoate. (R)-2,3-Dihydroxy-3-methylbutanoate + NADP+ <=> 3-Hydroxy-3-methyl-2-oxobutanoic acid + NADPH + H+ (R04440, EC 1.1.1.86). Catalysed by ketol-acid reductoisomerase: ilvC.
* Alternative to steps 2-3: (S)-2-Acetolactate => (R)-2,3-Dihydroxy-3-methylbutanoate. (R)-2,3-Dihydroxy-3-methylbutanoate + NADP+ <=> (S)-2-Acetolactate + NADPH + H+ (R04439, EC 1.1.1.86). Catalysed by ketol-acid reductoisomerase: ilvC.
(4) (R)-2,3-Dihydroxy-3-methylbutanoate <=> 3-Methyl-2-oxobutanoic acid. (R)-2,3-Dihydroxy-3-methylbutanoate <=> 3-Methyl-2-oxobutanoic acid + H2O (R04441, EC 4.2.1.9). Catalysed by dihydroxy-acid dehydratase: ilvD (KX01_561).
(5) 3-Methyl-2-oxobutanoic acid <=> L-Valine. L-Valine + 2-Oxoglutarate <=> 3-Methyl-2-oxobutanoic acid + L-Glutamate (R01214, EC 2.6.1.42). Catalysed by branched-chain amino acid aminotransferase: ilvE (KX01_957).
(6) New starting compound: 2-Oxobutanoate <=> (S)-2-Aceto-2-hydroxybutanoate. Pyruvate + 2-Oxobutanoate <=> (S)-2-Aceto-2-hydroxybutanoate + CO2 (R08648, EC 2.2.1.6). Catalysed by acetolactate synthase I/II/III large subunit: ilvB; acetolactate synthase I/III small subunit: KX01_563.
(7) (S)-2-Aceto-2-hydroxybutanoate <=> (R)-3-Hydroxy-3-methyl-2-oxopentanoate (R05069, EC 1.1.1.86). Catalysed by ketol-acid reductoisomerase: ilvC.
(8) (R)-3-Hydroxy-3-methyl-2-oxopentanoate => (R)-2,3-Dihydroxy-3-methylpentanoate. (R)-2,3-Dihydroxy-3-methylpentanoate + NADP+ <=> (R)-3-Hydroxy-3-methyl-2-oxopentanoate + NADPH + H+ (R05068, EC 1.1.1.86). Catalysed by ketol-acid reductoisomerase: ilvC.
(9) (R)-2,3-Dihydroxy-3-methylpentanoate <=> (S)-3-Methyl-2-oxopentanoic acid. (R)-2,3-Dihydroxy-3-methylpentanoate <=> (S)-3-Methyl-2-oxopentanoic acid + H2O (R05070, EC 4.2.1.9). Catalysed by dihydroxy-acid dehydratase: ilvD.
(10) (S)-3-Methyl-2-oxopentanoic acid <=> L-Isoleucine. L-Isoleucine + 2-Oxoglutarate <=> (S)-3-Methyl-2-oxopentanoic acid + L-Glutamate (R02199, EC 2.6.1.42). Catalysed by branched-chain amino acid aminotransferase: ilvE.

## Histidine biosynthesis, PRPP => histidine (module M00026, complete in this genome)
(1) 5-Phospho-alpha-D-ribose 1-diphosphate <=> 1-(5-Phospho-D-ribosyl)-ATP. 1-(5-Phospho-D-ribosyl)-ATP + Diphosphate <=> ATP + 5-Phospho-alpha-D-ribose 1-diphosphate (R01071, EC 2.4.2.17). Catalysed by ATP phosphoribosyltransferase: hisG (KX01_1655).
(2) 1-(5-Phospho-D-ribosyl)-ATP <=> Phosphoribosyl-AMP. 1-(5-Phospho-D-ribosyl)-ATP + H2O <=> Phosphoribosyl-AMP + Diphosphate (R04035, EC 3.6.1.31). Catalysed by phosphoribosyl-AMP cyclohydrolase / phosphoribosyl-ATP pyrophosphohydrolase: hisE (KX01_1648).
(3) Phosphoribosyl-AMP <=> 5-(5-Phospho-D-ribosylaminoformimino)-1-(5-phosphoribosyl)-imidazole-4-carboxamide. Phosphoribosyl-AMP + H2O <=> 5-(5-Phospho-D-ribosylaminoformimino)-1-(5-phosphoribosyl)-imidazole-4-carboxamide (R04037, EC 3.5.4.19). Catalysed by phosphoribosyl-AMP cyclohydrolase / phosphoribosyl-ATP pyrophosphohydrolase: hisE.
(4) 5-(5-Phospho-D-ribosylaminoformimino)-1-(5-phosphoribosyl)-imidazole-4-carboxamide <=> N-(5'-Phospho-D-1'-ribulosylformimino)-5-amino-1-(5''-phospho-D-ribosyl)-4-imidazolecarboxamide (R04640, EC 5.3.1.16). Catalysed by phosphoribosylformimino-5-aminoimidazole carboxamide ribotide isomerase: hisA (KX01_1650).
(5) N-(5'-Phospho-D-1'-ribulosylformimino)-5-amino-1-(5''-phospho-D-ribosyl)-4-imidazolecarboxamide <=> D-erythro-1-(Imidazol-4-yl)glycerol 3-phosphate. N-(5'-Phospho-D-1'-ribulosylformimino)-5-amino-1-(5''-phospho-D-ribosyl)-4-imidazolecarboxamide + L-Glutamine <=> D-erythro-1-(Imidazol-4-yl)glycerol 3-phosphate + 1-(5'-Phosphoribosyl)-5-amino-4-imidazolecarboxamide + L-Glutamate (R04558, EC 4.3.2.10). Catalysed by imidazole glycerol-phosphate synthase subunit HisF: hisF (KX01_1649); imidazole glycerol-phosphate synthase subunit HisH: hisH (KX01_1651).
(6) D-erythro-1-(Imidazol-4-yl)glycerol 3-phosphate <=> 3-(Imidazol-4-yl)-2-oxopropyl phosphate. D-erythro-1-(Imidazol-4-yl)glycerol 3-phosphate <=> 3-(Imidazol-4-yl)-2-oxopropyl phosphate + H2O (R03457, EC 4.2.1.19). Catalysed by imidazoleglycerol-phosphate dehydratase / histidinol-phosphatase: hisB (KX01_1652).
(7) 3-(Imidazol-4-yl)-2-oxopropyl phosphate <=> L-Histidinol phosphate. L-Histidinol phosphate + 2-Oxoglutarate <=> 3-(Imidazol-4-yl)-2-oxopropyl phosphate + L-Glutamate (R03243, EC 2.6.1.9). Catalysed by histidinol-phosphate aminotransferase: hisC (KX01_1653).
(8) L-Histidinol phosphate <=> L-Histidinol. L-Histidinol phosphate + H2O <=> L-Histidinol + Orthophosphate (R03013, EC 3.1.3.15). Catalysed by imidazoleglycerol-phosphate dehydratase / histidinol-phosphatase: hisB.
(9) L-Histidinol <=> L-Histidinal. L-Histidinol + NAD+ <=> L-Histidinal + NADH + H+ (R03012, EC 1.1.1.23). Catalysed by histidinol dehydrogenase: hisD (KX01_1654).
(10) L-Histidinal <=> L-Histidine. L-Histidinal + H2O + NAD+ <=> L-Histidine + NADH + H+ (R01163, EC 1.1.1.23). Catalysed by histidinol dehydrogenase: hisD.

## Ubiquinone biosynthesis, prokaryotes, chorismate (+ polyprenyl-PP) => ubiquinol (module M00117, complete in this genome)
(1) Chorismate <=> 4-Hydroxybenzoate. 4-Hydroxybenzoate + Pyruvate <=> Chorismate (R01302, EC 4.1.3.40). Catalysed by chorismate lyase: KX01_734.
(2) 4-Hydroxybenzoate + all-trans-Polyprenyl diphosphate <=> 4-Hydroxy-3-polyprenylbenzoate. all-trans-Polyprenyl diphosphate + 4-Hydroxybenzoate <=> 4-Hydroxy-3-polyprenylbenzoate + Diphosphate (R05000, EC 2.5.1.39). Catalysed by 4-hydroxybenzoate polyprenyltransferase: ubiA (KX01_736).
(3) 4-Hydroxy-3-polyprenylbenzoate <=> 2-Polyprenylphenol. 2-Polyprenylphenol + CO2 <=> 4-Hydroxy-3-polyprenylbenzoate (R04985, EC 4.1.1.98). Catalysed by 4-hydroxy-3-polyprenylbenzoate decarboxylase: KX01_972; flavin prenyltransferase: KX01_451.
(4) 2-Polyprenylphenol <=> 2-Polyprenyl-6-hydroxyphenol. 2-Polyprenylphenol + NADPH + H+ + Oxygen <=> 2-Polyprenyl-6-hydroxyphenol + NADP+ + H2O (R08768, EC 1.14.13.240). Catalysed by 2-polyprenylphenol 6-hydroxylase: KX01_1095.
(5) 2-Polyprenyl-6-hydroxyphenol <=> 2-Polyprenyl-6-methoxyphenol. 2-Polyprenyl-6-hydroxyphenol + S-Adenosyl-L-methionine <=> 2-Polyprenyl-6-methoxyphenol + S-Adenosyl-L-homocysteine (R08769, EC 2.1.1.222). Catalysed by 2-polyprenyl-6-hydroxyphenyl methylase / 3-demethylubiquinone-9 3-methyltransferase: ubiG (KX01_127).
(6) 2-Polyprenyl-6-methoxyphenol <=> 2-Methoxy-6-all-trans-polyprenyl-1,4-benzoquinol. 2-Polyprenyl-6-methoxyphenol + Oxygen <=> 2-Methoxy-6-all-trans-polyprenyl-1,4-benzoquinol + H2O (R12658, EC 1.14.13.-). Catalysed by 2-octaprenyl-6-methoxyphenol hydroxylase: KX01_1094.
(7) 2-Methoxy-6-all-trans-polyprenyl-1,4-benzoquinol <=> 5-Methoxy-2-methyl-3-(all-trans-polyprenyl)benzene-1,4-diol. S-Adenosyl-L-methionine + 2-Methoxy-6-all-trans-polyprenyl-1,4-benzoquinol <=> S-Adenosyl-L-homocysteine + 5-Methoxy-2-methyl-3-(all-trans-polyprenyl)benzene-1,4-diol (R09737, EC 2.1.1.201). Catalysed by demethylmenaquinone methyltransferase / 2-methoxy-6-polyprenyl-1,4-benzoquinol methylase: KX01_4.
(8) 5-Methoxy-2-methyl-3-(all-trans-polyprenyl)benzene-1,4-diol <=> 3-Demethylubiquinol. 5-Methoxy-2-methyl-3-(all-trans-polyprenyl)benzene-1,4-diol + Reduced acceptor + Oxygen <=> 3-Demethylubiquinol + Acceptor + H2O (R12067, EC 1.14.99.60). Catalysed by 3-demethoxyubiquinol 3-hydroxylase: KX01_1669.
(9) 3-Demethylubiquinol <=> Ubiquinol. S-Adenosyl-L-methionine + 3-Demethylubiquinol <=> S-Adenosyl-L-homocysteine + Ubiquinol (R12657, EC 2.1.1.64). Catalysed by 2-polyprenyl-6-hydroxyphenyl methylase / 3-demethylubiquinone-9 3-methyltransferase: ubiG.

## Deoxyribonucleotide biosynthesis, ADP/GDP/CDP/UDP => dATP/dGTP/dCTP/dUTP (module M00053, complete in this genome)
(1) ADP <=> dADP. dADP + Thioredoxin disulfide + H2O <=> Thioredoxin + ADP (R02017, EC 1.17.4.1). Catalysed by ribonucleoside-diphosphate reductase alpha chain: KX01_1528; ribonucleoside-diphosphate reductase beta chain: KX01_1530.
(2) dADP <=> dATP. ATP + dADP <=> ADP + dATP (R01137, EC 2.7.4.6). Catalysed by nucleoside-diphosphate kinase: KX01_144.
(3) New starting compound: GDP <=> dGDP. dGDP + Thioredoxin disulfide + H2O <=> GDP + Thioredoxin (R02019, EC 1.17.4.1). Catalysed by ribonucleoside-diphosphate reductase alpha chain: KX01_1528; ribonucleoside-diphosphate reductase beta chain: KX01_1530.
(4) dGDP <=> dGTP. ATP + dGDP <=> ADP + dGTP (R01857, EC 2.7.4.6). Catalysed by nucleoside-diphosphate kinase: KX01_144.
(5) New starting compound: CDP <=> dCDP. dCDP + Thioredoxin disulfide + H2O <=> Thioredoxin + CDP (R02024, EC 1.17.4.1). Catalysed by ribonucleoside-diphosphate reductase alpha chain: KX01_1528; ribonucleoside-diphosphate reductase beta chain: KX01_1530.
(6) dCDP <=> dCTP. ATP + dCDP <=> ADP + dCTP (R02326, EC 2.7.4.6). Catalysed by nucleoside-diphosphate kinase: KX01_144.
(7) New starting compound: UDP <=> dUDP. dUDP + Thioredoxin disulfide + H2O <=> Thioredoxin + UDP (R02018, EC 1.17.4.1). Catalysed by ribonucleoside-diphosphate reductase alpha chain: KX01_1528; ribonucleoside-diphosphate reductase beta chain: KX01_1530.
(8) dUDP <=> dUTP. ATP + dUDP <=> ADP + dUTP (R02331, EC 2.7.4.6). Catalysed by nucleoside-diphosphate kinase: KX01_144.

## Gluconeogenesis, oxaloacetate => fructose-6P (module M00003, complete in this genome)
(1) Oxaloacetate <=> Phosphoenolpyruvate. ATP + Oxaloacetate <=> ADP + Phosphoenolpyruvate + CO2 (R00341, EC 4.1.1.49). Catalysed by phosphoenolpyruvate carboxykinase (ATP): KX01_1018.
(2) Phosphoenolpyruvate <=> 2-Phospho-D-glycerate. 2-Phospho-D-glycerate <=> Phosphoenolpyruvate + H2O (R00658, EC 4.2.1.11). Catalysed by enolase 1/2/3: eno (KX01_1210).
(3) 2-Phospho-D-glycerate <=> 3-Phospho-D-glycerate (R01518, EC 5.4.2.12). Catalysed by 2,3-bisphosphoglycerate-independent phosphoglycerate mutase: gpmI (KX01_890).
(4) 3-Phospho-D-glycerate <=> 3-Phospho-D-glyceroyl phosphate. ATP + 3-Phospho-D-glycerate <=> ADP + 3-Phospho-D-glyceroyl phosphate (R01512, EC 2.7.2.3). Catalysed by phosphoglycerate kinase: pgk (KX01_968).
(5) 3-Phospho-D-glyceroyl phosphate <=> D-Glyceraldehyde 3-phosphate. D-Glyceraldehyde 3-phosphate + Orthophosphate + NAD+ <=> 3-Phospho-D-glyceroyl phosphate + NADH + H+ (R01061, EC 1.2.1.12). Catalysed by glyceraldehyde 3-phosphate dehydrogenase (phosphorylating): gap (KX01_967).
(6) D-Glyceraldehyde 3-phosphate <=> Glycerone phosphate (R01015, EC 5.3.1.1). Catalysed by triosephosphate isomerase (TIM): tpiA (KX01_359).
(7) Glycerone phosphate + D-Glyceraldehyde 3-phosphate <=> D-Fructose 1,6-bisphosphate. D-Fructose 1,6-bisphosphate <=> Glycerone phosphate + D-Glyceraldehyde 3-phosphate (R01068, EC 4.1.2.13). Catalysed by fructose-bisphosphate aldolase, class II: fba (KX01_970).
(8) D-Fructose 1,6-bisphosphate <=> D-Fructose 6-phosphate. D-Fructose 1,6-bisphosphate + H2O <=> D-Fructose 6-phosphate + Orthophosphate (R00762, EC 3.1.3.11). Catalysed by fructose-1,6-bisphosphatase II: glpX (KX01_707).

## Shikimate pathway, phosphoenolpyruvate + erythrose-4P => chorismate (module M00022, complete in this genome)
(1) Phosphoenolpyruvate + D-Erythrose 4-phosphate <=> 2-Dehydro-3-deoxy-D-arabino-heptonate 7-phosphate. Phosphoenolpyruvate + D-Erythrose 4-phosphate + H2O <=> 2-Dehydro-3-deoxy-D-arabino-heptonate 7-phosphate + Orthophosphate (R01826, EC 2.5.1.54). Catalysed by 3-deoxy-7-phosphoheptulonate synthase: KX01_1253.
(2) 2-Dehydro-3-deoxy-D-arabino-heptonate 7-phosphate <=> 3-Dehydroquinate. 2-Dehydro-3-deoxy-D-arabino-heptonate 7-phosphate <=> 3-Dehydroquinate + Orthophosphate (R03083, EC 4.2.3.4). Catalysed by 3-dehydroquinate synthase: aroB (KX01_1582).
(3) 3-Dehydroquinate <=> 3-Dehydroshikimate. 3-Dehydroquinate <=> 3-Dehydroshikimate + H2O (R03084, EC 4.2.1.10). Catalysed by 3-dehydroquinate dehydratase II: aroQ (KX01_1733).
(4) 3-Dehydroshikimate <=> Shikimate. Shikimate + NADP+ <=> 3-Dehydroshikimate + NADPH + H+ (R02413, EC 1.1.1.25). Catalysed by shikimate dehydrogenase: aroE (KX01_259).
(5) Shikimate <=> Shikimate 3-phosphate. ATP + Shikimate <=> ADP + Shikimate 3-phosphate (R02412, EC 2.7.1.71). Catalysed by shikimate kinase: KX01_1583.
(6) Shikimate 3-phosphate <=> 5-O-(1-Carboxyvinyl)-3-phosphoshikimate. Phosphoenolpyruvate + Shikimate 3-phosphate <=> Orthophosphate + 5-O-(1-Carboxyvinyl)-3-phosphoshikimate (R03460, EC 2.5.1.19). Catalysed by 3-phosphoshikimate 1-carboxyvinyltransferase: aroA (KX01_1222).
(7) 5-O-(1-Carboxyvinyl)-3-phosphoshikimate <=> Chorismate. 5-O-(1-Carboxyvinyl)-3-phosphoshikimate <=> Chorismate + Orthophosphate (R01714, EC 4.2.3.5). Catalysed by chorismate synthase: aroC (KX01_715).

## UDP-MurNAc biosynthesis, Fru-6P => UDP-MurNAc (module M00995, complete in this genome)
(1) D-Fructose 6-phosphate <=> D-Glucosamine 6-phosphate. L-Glutamine + D-Fructose 6-phosphate <=> L-Glutamate + D-Glucosamine 6-phosphate (R00768, EC 2.6.1.16). Catalysed by glutamine---fructose-6-phosphate transaminase (isomerizing): KX01_1513, glmS (KX01_816).
(2) D-Glucosamine 6-phosphate <=> alpha-D-Glucosamine 1-phosphate. alpha-D-Glucosamine 1-phosphate <=> D-Glucosamine 6-phosphate (R02060, EC 5.4.2.10). Catalysed by phosphoglucosamine mutase: glmM (KX01_361).
(3) alpha-D-Glucosamine 1-phosphate <=> N-Acetyl-alpha-D-glucosamine 1-phosphate. Acetyl-CoA + alpha-D-Glucosamine 1-phosphate <=> CoA + N-Acetyl-alpha-D-glucosamine 1-phosphate (R05332, EC 2.3.1.157). Catalysed by bifunctional UDP-N-acetylglucosamine pyrophosphorylase / glucosamine-1-phosphate N-acetyltransferase: glmU (KX01_815).
(4) N-Acetyl-alpha-D-glucosamine 1-phosphate <=> UDP-N-acetyl-alpha-D-glucosamine. UTP + N-Acetyl-alpha-D-glucosamine 1-phosphate <=> Diphosphate + UDP-N-acetyl-alpha-D-glucosamine (R00416, EC 2.7.7.23). Catalysed by bifunctional UDP-N-acetylglucosamine pyrophosphorylase / glucosamine-1-phosphate N-acetyltransferase: glmU.
(5) UDP-N-acetyl-alpha-D-glucosamine <=> UDP-N-acetyl-3-(1-carboxyvinyl)-D-glucosamine. Phosphoenolpyruvate + UDP-N-acetyl-alpha-D-glucosamine <=> UDP-N-acetyl-3-(1-carboxyvinyl)-D-glucosamine + Orthophosphate (R00660, EC 2.5.1.7). Catalysed by UDP-N-acetylglucosamine 1-carboxyvinyltransferase: KX01_13.
(6) UDP-N-acetyl-3-(1-carboxyvinyl)-D-glucosamine <=> UDP-N-acetylmuramate. UDP-N-acetylmuramate + NAD+ <=> UDP-N-acetyl-3-(1-carboxyvinyl)-D-glucosamine + NADH + H+ (R03191, EC 1.3.1.98). Catalysed by UDP-N-acetylmuramate dehydrogenase: murB (KX01_11). Alternatively: UDP-N-acetylmuramate + NADP+ <=> UDP-N-acetyl-3-(1-carboxyvinyl)-D-glucosamine + NADPH + H+ (R03192, EC 1.3.1.98). Catalysed by UDP-N-acetylmuramate dehydrogenase: murB.

## Tryptophan biosynthesis, chorismate => tryptophan (module M00023, complete in this genome)
(1) Chorismate <=> Anthranilate. Chorismate + Ammonia <=> Anthranilate + Pyruvate + H2O (R00985, EC 4.1.3.27). Catalysed by anthranilate synthase component I: trpE (KX01_431); anthranilate synthase component II: KX01_1155, KX01_432. Alternatively: Chorismate + L-Glutamine <=> Anthranilate + Pyruvate + L-Glutamate (R00986, EC 4.1.3.27). Catalysed by anthranilate synthase component I: trpE; anthranilate synthase component II: KX01_1155, KX01_432.
(2) Anthranilate <=> N-(5-Phospho-D-ribosyl)anthranilate. N-(5-Phospho-D-ribosyl)anthranilate + Diphosphate <=> Anthranilate + 5-Phospho-alpha-D-ribose 1-diphosphate (R01073, EC 2.4.2.18). Catalysed by anthranilate phosphoribosyltransferase: trpD (KX01_433).
(3) N-(5-Phospho-D-ribosyl)anthranilate <=> 1-(2-Carboxyphenylamino)-1-deoxy-D-ribulose 5-phosphate (R03509, EC 5.3.1.24). Catalysed by indole-3-glycerol phosphate synthase / phosphoribosylanthranilate isomerase: KX01_440.
